Fatty Acid Degradation in Saccharomyces cerevisiae S288C
Subsystem of iMM904SL (BioSystemsUM/MEWpy), a genome-scale metabolic model of Saccharomyces cerevisiae S288C. It holds 35 reactions and 10 genes.
The model file names no subsystems; reactions are grouped by the subsystem or pathway that their identifiers have in BiGG, VMH, KEGG or MetaCyc, so a group may be only a fragment of its pathway.

1. Acyl CoA oxidase  hexacanoyl CoA   peroxisomal, EC 1.3.3.6
   O2 + Hexacosanoyl CoA n C260CoA → Hydrogen peroxide + trans Hexacos 2 enoyl CoA  (peroxisome)
   Genes: POX1 [YGL205W]

2. 3 hydroxyacyl CoA dehydratase  3 hydroxyhexacosyl CoA   peroxisomal, EC 4.2.1.17
   H2O + trans Hexacos 2 enoyl CoA ⇌ S 3 Hydroxyhexacosyl CoA  (peroxisome)
   Genes: FOX2 [YKR009C]

3. 3 hydroxyacyl CoA dehydrogenase  3 oxohexacosyl CoA   peroxisomal, EC 1.1.1.35
   S 3 Hydroxyhexacosyl CoA + NAD+ ⇌ Nicotinamide adenine dinucleotide reduced + 3 Oxohexacosyl CoA + H  (peroxisome)
   Genes: FOX2 [YKR009C]

4. Acyl CpA oxidase  tetradecanoyl CoA   peroxisomal, EC 1.3.3.6
   O2 + Tetradecanoyl CoA n C140CoA → trans Tetradec 2 enoyl CoA + Hydrogen peroxide  (peroxisome)
   Genes: POX1 [YGL205W]

5. 3 hydroxyacyl CoA dehydratase  3 hydroxytetradecanoyl CoA   peroxisomal, EC 4.2.1.17
   S 3 Hydroxytetradecanoyl CoA ⇌ trans Tetradec 2 enoyl CoA + H2O  (peroxisome)
   Genes: FOX2 [YKR009C]

6. Acyl CoA oxidase  dodecanoyl CoA   peroxisomal, EC 1.3.3.6
   O2 + Dodecanoyl CoA n C120CoA → Hydrogen peroxide + trans Dodec 2 enoyl CoA  (peroxisome)
   Genes: POX1 [YGL205W]

7. 3 hydroxyacyl CoA dehydratase  3 hydroxydodecanoyl CoA   peroxisomal, EC 4.2.1.17
   S 3 Hydroxydodecanoyl CoA ⇌ H2O + trans Dodec 2 enoyl CoA  (peroxisome)
   Genes: FOX2 [YKR009C]

8. Acyl CoA oxidase  decanoyl CoA   peroxisomal, EC 1.3.3.6
   O2 + Decanoyl CoA n C100CoA → trans Dec 2 enoyl CoA + Hydrogen peroxide  (peroxisome)
   Genes: POX1 [YGL205W]

9. 3 hydroxyacyl CoA dehydratase  3 hydroxydecanoyl CoA   peroxisomal, EC 4.2.1.17
   S 3 Hydroxydecanoyl CoA ⇌ trans Dec 2 enoyl CoA + H2O  (peroxisome)
   Genes: FOX2 [YKR009C]

10. Fatty acid oxidation  octanoyl CoA   peroxisomal
   3 CoA + 3 O2 + 3 H2O + Octanoyl CoA n C80CoA + 3 NAD+ → 3 Nicotinamide adenine dinucleotide reduced + 3 Hydrogen peroxide + 4 Acetyl CoA + 3 H  (peroxisome)
   Genes: (FOX2 [YKR009C] and POT1 [YIL160C]) and POX1 [YGL205W]

11. Fatty acid oxidation
   6 CoA + Nicotinamide adenine dinucleotide phosphate reduced + Tetradecenoyl CoA n C141CoA + 6 O2 + 6 H2O + 6 NAD+ → 6 Nicotinamide adenine dinucleotide reduced + 6 Hydrogen peroxide + 7 Acetyl CoA + 5 H + NADP+  (peroxisome)
   Genes: (((((ECI1 [YLR284C] and FOX2 [YKR009C]) and POT1 [YIL160C]) and POX1 [YGL205W]) and SPS19 [YNL202W]) or ((((DCI1 [YOR180C] and FOX2 [YKR009C]) and POT1 [YIL160C]) and POX1 [YGL205W]) and SPS19 [YNL202W])) or (((((DCI1 [YOR180C] and ECI1 [YLR284C]) and FOX2 [YKR009C]) and POT1 [YIL160C]) and POX1 [YGL205W]) and SPS19 [YNL202W])

12. Fatty acid oxidation
   6 CoA + Tetradecenoyl CoA n C141CoA + 5 O2 + 6 H2O + 6 NAD+ → 6 Nicotinamide adenine dinucleotide reduced + 5 Hydrogen peroxide + 7 Acetyl CoA + 6 H  (peroxisome)
   Genes: (((ECI1 [YLR284C] and FOX2 [YKR009C]) and POT1 [YIL160C]) and POX1 [YGL205W]) or (((DCI1 [YOR180C] and FOX2 [YKR009C]) and POT1 [YIL160C]) and POX1 [YGL205W])

13. Fatty acid oxidation
   7 CoA + 6 O2 + 7 H2O + 7 NAD+ + Hexadecenoyl CoA n C161CoA → 7 Nicotinamide adenine dinucleotide reduced + 6 Hydrogen peroxide + 8 Acetyl CoA + 7 H  (peroxisome)
   Genes: (((ECI1 [YLR284C] and FOX2 [YKR009C]) and POT1 [YIL160C]) and POX1 [YGL205W]) or (((DCI1 [YOR180C] and FOX2 [YKR009C]) and POT1 [YIL160C]) and POX1 [YGL205W])

14. Peroxisomal acyl CoA thioesterase, EC 3.1.2.2
   H2O + Dodecanoyl CoA n C120CoA → CoA + H + Dodecanoate n C120  (peroxisome)
   Genes: TES1 [YJR019C]

15. Peroxisomal acyl CoA thioesterase
   tetracosanoyl CoA n C240CoA + H2O → CoA + H + tetracosanoate n C240  (peroxisome)
   Genes: TES1 [YJR019C]

16. Peroxisomal acyl CoA thioesterase, EC 3.1.2.2
   H2O + Decanoyl CoA n C100CoA → CoA + H + Decanoate n C100  (peroxisome)
   Genes: TES1 [YJR019C]

17. Peroxisomal acyl CoA thioesterase, EC 3.1.2.2
   H2O + Tetradecanoyl CoA n C140CoA → CoA + tetradecanoate n C140 + H  (peroxisome)
   Genes: TES1 [YJR019C]

18. Fatty acid oxidation
   Octadecynoyl CoA n C182CoA + 8 CoA + 6 O2 + 8 H2O + 8 NAD+ → 8 Nicotinamide adenine dinucleotide reduced + 6 Hydrogen peroxide + 9 Acetyl CoA + 8 H  (peroxisome)
   Genes: (((ECI1 [YLR284C] and FOX2 [YKR009C]) and POT1 [YIL160C]) and POX1 [YGL205W]) or (((DCI1 [YOR180C] and FOX2 [YKR009C]) and POT1 [YIL160C]) and POX1 [YGL205W])

19. Peroxisomal acyl CoA thioesterase
   H2O + Octanoyl CoA n C80CoA → octanoate n C80 + CoA + H  (peroxisome)
   Genes: TES1 [YJR019C]

20. Fatty acid oxidation
   7 CoA + Nicotinamide adenine dinucleotide phosphate reduced + 7 O2 + 7 H2O + 7 NAD+ + Hexadecenoyl CoA n C161CoA → 7 Nicotinamide adenine dinucleotide reduced + 7 Hydrogen peroxide + 8 Acetyl CoA + 6 H + NADP+  (peroxisome)
   Genes: (((((ECI1 [YLR284C] and FOX2 [YKR009C]) and POT1 [YIL160C]) and POX1 [YGL205W]) and SPS19 [YNL202W]) or ((((DCI1 [YOR180C] and FOX2 [YKR009C]) and POT1 [YIL160C]) and POX1 [YGL205W]) and SPS19 [YNL202W])) or (((((DCI1 [YOR180C] and ECI1 [YLR284C]) and FOX2 [YKR009C]) and POT1 [YIL160C]) and POX1 [YGL205W]) and SPS19 [YNL202W])

21. 3 Hydroxyacyl CoA dehydrogenase  3 oxotetradecanoyl CoA   peroxisomal, EC 1.1.1.35
   Nicotinamide adenine dinucleotide reduced + H + 3 Oxotetradecanoyl CoA ⇌ NAD+ + S 3 Hydroxytetradecanoyl CoA  (peroxisome)
   Genes: FOX2 [YKR009C]

22. 3 hydroxyacyl CoA dehydrogenase  3 oxodecanoyl CoA   peroxisomal, EC 1.1.1.35
   Nicotinamide adenine dinucleotide reduced + 3 Oxododecanoyl CoA + H ⇌ S 3 Hydroxydodecanoyl CoA + NAD+  (peroxisome)
   Genes: FOX2 [YKR009C]

23. 3 hydroxyacyl CoA dehydrogenase  3 oxohexadecanoyl CoA   peroxisomal, EC 1.1.1.35
   Nicotinamide adenine dinucleotide reduced + 3 Oxohexadecanoyl CoA + H ⇌ S 3 Hydroxyhexadecanoyl CoA + NAD+  (peroxisome)
   Genes: FOX2 [YKR009C]

24. 3 hydroxyacyl CoA dehydratase  3 hydroxyhexadecanoyl CoA   peroxisomal, EC 4.2.1.17
   S 3 Hydroxyhexadecanoyl CoA ⇌ H2O + trans Hexadec 2 enoyl CoA  (peroxisome)
   Genes: FOX2 [YKR009C]

25. 3 hydroxyacyl CoA dehydrogenase  3 oxooctadecanoyl CoA   peroxisomal, EC 1.1.1.35
   3 Oxooctadecanoyl CoA + Nicotinamide adenine dinucleotide reduced + H ⇌ S 3 Hydroxyoctadecanoyl CoA + NAD+  (peroxisome)
   Genes: FOX2 [YKR009C]

26. 3 hydroxyacyl CoA dehydratase  3 hydroxyoctadecanoyl CoA   peroxisomal, EC 4.2.1.17
   S 3 Hydroxyoctadecanoyl CoA ⇌ trans Octadec 2 enoyl CoA + H2O  (peroxisome)
   Genes: FOX2 [YKR009C]

27. Fatty acid oxidation
   Octadecynoyl CoA n C182CoA + 8 CoA + Nicotinamide adenine dinucleotide phosphate reduced + 7 O2 + 8 H2O + 8 NAD+ → 8 Nicotinamide adenine dinucleotide reduced + 7 Hydrogen peroxide + 9 Acetyl CoA + 7 H + NADP+  (peroxisome)
   Genes: ((((ECI1 [YLR284C] and FOX2 [YKR009C]) and POT1 [YIL160C]) and POX1 [YGL205W]) and SPS19 [YNL202W]) or ((((DCI1 [YOR180C] and FOX2 [YKR009C]) and POT1 [YIL160C]) and POX1 [YGL205W]) and SPS19 [YNL202W])

28. Fatty acid oxidation  tetradecansoyl CoA   peroxisomal
   3 CoA + tetracosanoyl CoA n C240CoA + 3 O2 + 3 H2O + 3 NAD+ → Stearoyl CoA n C180CoA + 3 Nicotinamide adenine dinucleotide reduced + 3 Hydrogen peroxide + 3 Acetyl CoA + 3 H  (peroxisome)
   Genes: (FOX2 [YKR009C] and POT1 [YIL160C]) and POX1 [YGL205W]

29. Acyl CoA oxidase  octadecanoyl CoA   peroxisomal, EC 1.3.3.6
   Stearoyl CoA n C180CoA + O2 → trans Octadec 2 enoyl CoA + Hydrogen peroxide  (peroxisome)
   Genes: POX1 [YGL205W]

30. Peroxisomal acyl CoA thioesterase, EC 3.1.2.2
   Stearoyl CoA n C180CoA + H2O → CoA + H + octadecanoate n C180  (peroxisome)
   Genes: TES1 [YJR019C]

31. Fatty acid oxidation
   8 CoA + Octadecenoyl CoA n C181CoA + 7 O2 + 8 H2O + 8 NAD+ → 8 Nicotinamide adenine dinucleotide reduced + 7 Hydrogen peroxide + 9 Acetyl CoA + 8 H  (peroxisome)
   Genes: (((ECI1 [YLR284C] and FOX2 [YKR009C]) and POT1 [YIL160C]) and POX1 [YGL205W]) or (((DCI1 [YOR180C] and FOX2 [YKR009C]) and POT1 [YIL160C]) and POX1 [YGL205W])

32. Fatty acid oxidation
   8 CoA + Nicotinamide adenine dinucleotide phosphate reduced + Octadecenoyl CoA n C181CoA + 8 O2 + 8 H2O + 8 NAD+ → 8 Nicotinamide adenine dinucleotide reduced + 8 Hydrogen peroxide + 9 Acetyl CoA + 7 H + NADP+  (peroxisome)
   Genes: (((((ECI1 [YLR284C] and FOX2 [YKR009C]) and POT1 [YIL160C]) and POX1 [YGL205W]) and SPS19 [YNL202W]) or ((((DCI1 [YOR180C] and FOX2 [YKR009C]) and POT1 [YIL160C]) and POX1 [YGL205W]) and SPS19 [YNL202W])) or (((((DCI1 [YOR180C] and ECI1 [YLR284C]) and FOX2 [YKR009C]) and POT1 [YIL160C]) and POX1 [YGL205W]) and SPS19 [YNL202W])

33. 3 hydroxyacyl CoA dehydrogenase  3 oxodecanoyl CoA   peroxisomal, EC 1.1.1.35
   Nicotinamide adenine dinucleotide reduced + 3 Oxodecanoyl CoA + H ⇌ S 3 Hydroxydecanoyl CoA + NAD+  (peroxisome)
   Genes: FOX2 [YKR009C]

34. Fatty acid  CoA ligase  tetradecanoate, EC 6.2.1.3
   tetradecanoate n C140 + ATP + CoA ⇌ AMP + Diphosphate + Tetradecanoyl CoA n C140CoA  (cytoplasm)
   Genes: (FAA1 [YOR317W] or FAA3 [YIL009W]) or FAA4 [YMR246W]

35. Fatty acid oxidation
   Octadecynoyl CoA n C182CoA + 8 CoA + 2 Nicotinamide adenine dinucleotide phosphate reduced + 8 O2 + 8 H2O + 8 NAD+ → 8 Nicotinamide adenine dinucleotide reduced + 8 Hydrogen peroxide + 9 Acetyl CoA + 6 H + 2 NADP+  (peroxisome)
   Genes: (((((DCI1 [YOR180C] and FOX2 [YKR009C]) and POT1 [YIL160C]) and POX1 [YGL205W]) and SPS19 [YNL202W]) or ((((ECI1 [YLR284C] and FOX2 [YKR009C]) and POT1 [YIL160C]) and POX1 [YGL205W]) and SPS19 [YNL202W])) or (((((DCI1 [YOR180C] and ECI1 [YLR284C]) and FOX2 [YKR009C]) and POT1 [YIL160C]) and POX1 [YGL205W]) and SPS19 [YNL202W])

Genes: FOX2, POX1, POT1, ECI1, SPS19, DCI1, TES1, FAA1, FAA3, FAA4